Sulfur relay system - Sedimentibacter sp. MB35-C1
KEGG pathway sedm04122
Organism: Sedimentibacter sp. MB35-C1 (Prokaryotes > Bacteria > other Bacillota > Sedimentibacter)
Genes are placed on KEGG's reference pathway by orthology. The organism may not use every step.
Only part of this genome's gene assignments is listed here.
Class: Genetic Information Processing > Folding, sorting and degradation

[Interactions and regulation (reference wiring, genes placed by orthology)]
nifS/RBQ61_10740 [iscS] activates RBQ61_08245 [tusA].
nifS/RBQ61_10740 [iscS] activates thiI.

[Genes]
mnmA (RBQ61_00180): (GenBank) tRNA 2-thiouridine(34) synthase MnmA [K00566; EC 2.8.1.13]
thiI (RBQ61_10745): (GenBank) tRNA uracil 4-sulfurtransferase ThiI [K03151; EC 2.8.1.4]
moaC (RBQ61_12465): cyclic pyranopterin monophosphate synthase [K03637; EC 4.6.1.17]
moaA (RBQ61_12470): GTP 3',8-cyclase [K03639; EC 4.1.99.22]
RBQ61_08245: sulfurtransferase TusA family protein [K04085; EC 2.8.1.-]
nifS (RBQ61_09360): (GenBank) cysteine desulfurase NifS [K04487; EC 2.8.1.7]
RBQ61_10740: cysteine desulfurase family protein [K04487; EC 2.8.1.7]
